Pathway: Fatty acid metabolism - Campylobacter insulaenigrae
KEGG pathway cis01212
Organism: Campylobacter insulaenigrae (Prokaryotes > Bacteria > Campylobacterota > Campylobacter)
Genes are placed on KEGG's reference pathway by orthology. The organism may not use every step.
Class: Pathway map

[Fatty acid biosynthesis, initiation (module M00082, complete in this genome)]
1. Acetyl-CoA => Malonyl-CoA. ATP + Acetyl-CoA + HCO3- <=> ADP + Orthophosphate + Malonyl-CoA (R00742, EC 6.4.1.2). Catalysed by acetyl-CoA carboxylase, biotin carboxylase subunit: accC (CINS_1258); acetyl-CoA carboxylase carboxyl transferase subunit alpha: accA (CINS_0277); acetyl-CoA carboxylase carboxyl transferase subunit beta: accD (CINS_0204); acetyl-CoA carboxylase biotin carboxyl carrier protein: accB (CINS_1259).
2. Malonyl-CoA => Malonyl-[acyl-carrier protein]. Malonyl-CoA + Acyl-carrier protein <=> CoA + Malonyl-[acyl-carrier protein] (R01626, EC 2.3.1.39). Catalysed by [acyl-carrier-protein] S-malonyltransferase: fabD (CINS_0194).
3. From the substrate of step 1: Acetyl-CoA => Acetyl-[acyl-carrier protein]. Reaction R01624. No gene is listed for this step.
4. Acetyl-[acyl-carrier protein] + Malonyl-[acyl-carrier protein] => Acetoacetyl-[acp]. Acetyl-[acyl-carrier protein] + Malonyl-[acyl-carrier protein] <=> Acetoacetyl-[acp] + CO2 + Acyl-carrier protein (R04355, EC 2.3.1.179). Catalysed by 3-oxoacyl-[acyl-carrier-protein] synthase II: fabF (CINS_0276).
- Alternative to steps 3-4: Acetyl-CoA + Malonyl-[acyl-carrier protein] => Acetoacetyl-[acp]. Acetyl-CoA + Malonyl-[acyl-carrier protein] <=> Acetoacetyl-[acp] + CoA + CO2 (R10707, EC 2.3.1.180). Catalysed by 3-oxoacyl-[acyl-carrier-protein] synthase III: CINS_1268, fabH (CINS_1290).

[Further reactions]
- Acetoacetyl-[acp] => (3R)-3-Hydroxybutanoyl-[acyl-carrier protein]. (3R)-3-Hydroxybutanoyl-[acyl-carrier protein] + NADP+ <=> Acetoacetyl-[acp] + NADPH + H+ (R04533, EC 1.1.1.100). Catalysed by 3-oxoacyl-[acyl-carrier protein] reductase: fabG (CINS_0266).
- (3R)-3-Hydroxybutanoyl-[acyl-carrier protein] => But-2-enoyl-[acyl-carrier protein]. (3R)-3-Hydroxybutanoyl-[acyl-carrier protein] <=> But-2-enoyl-[acyl-carrier protein] + H2O (R04428, EC 4.2.1.59). Catalysed by 3-hydroxyacyl-[acyl-carrier-protein] dehydratase: fabZ (CINS_1345).
- Butyryl-[acp] + Malonyl-[acyl-carrier protein] => 3-Oxohexanoyl-[acp]. Butyryl-[acp] + Malonyl-[acyl-carrier protein] <=> 3-Oxohexanoyl-[acp] + CO2 + Acyl-carrier protein (R04952, EC 2.3.1.179). Catalysed by 3-oxoacyl-[acyl-carrier-protein] synthase II: fabF.
- 3-Oxohexanoyl-[acp] => (3R)-3-Hydroxyhexanoyl-[acyl-carrier protein]. (3R)-3-Hydroxyhexanoyl-[acyl-carrier protein] + NADP+ <=> 3-Oxohexanoyl-[acp] + NADPH + H+ (R04953, EC 1.1.1.100). Catalysed by 3-oxoacyl-[acyl-carrier protein] reductase: fabG.
- (3R)-3-Hydroxyhexanoyl-[acyl-carrier protein] => trans-Hex-2-enoyl-[acp]. (3R)-3-Hydroxyhexanoyl-[acyl-carrier protein] <=> trans-Hex-2-enoyl-[acp] + H2O (R04954, EC 4.2.1.59). Catalysed by 3-hydroxyacyl-[acyl-carrier-protein] dehydratase: fabZ.
- Hexanoyl-[acp] + Malonyl-[acyl-carrier protein] => 3-Oxooctanoyl-[acp]. Hexanoyl-[acp] + Malonyl-[acyl-carrier protein] <=> 3-Oxooctanoyl-[acp] + CO2 + Acyl-carrier protein (R04957, EC 2.3.1.179). Catalysed by 3-oxoacyl-[acyl-carrier-protein] synthase II: fabF.
- 3-Oxooctanoyl-[acp] => (3R)-3-Hydroxyoctanoyl-[acyl-carrier protein]. (3R)-3-Hydroxyoctanoyl-[acyl-carrier protein] + NADP+ <=> 3-Oxooctanoyl-[acp] + NADPH + H+ (R04536, EC 1.1.1.100). Catalysed by 3-oxoacyl-[acyl-carrier protein] reductase: fabG.
- (3R)-3-Hydroxyoctanoyl-[acyl-carrier protein] => trans-Oct-2-enoyl-[acp]. (3R)-3-Hydroxyoctanoyl-[acyl-carrier protein] <=> trans-Oct-2-enoyl-[acp] + H2O (R04537, EC 4.2.1.59). Catalysed by 3-hydroxyacyl-[acyl-carrier-protein] dehydratase: fabZ.
- Octanoyl-[acp] + Malonyl-[acyl-carrier protein] => 3-Oxodecanoyl-[acp]. Octanoyl-[acp] + Malonyl-[acyl-carrier protein] <=> 3-Oxodecanoyl-[acp] + CO2 + Acyl-carrier protein (R04960, EC 2.3.1.179). Catalysed by 3-oxoacyl-[acyl-carrier-protein] synthase II: fabF.
- 3-Oxodecanoyl-[acp] => (3R)-3-Hydroxydecanoyl-[acyl-carrier protein]. (3R)-3-Hydroxydecanoyl-[acyl-carrier protein] + NADP+ <=> 3-Oxodecanoyl-[acp] + NADPH (R04534, EC 1.1.1.100). Catalysed by 3-oxoacyl-[acyl-carrier protein] reductase: fabG.
- (3R)-3-Hydroxydecanoyl-[acyl-carrier protein] => trans-Dec-2-enoyl-[acp]. (3R)-3-Hydroxydecanoyl-[acyl-carrier protein] <=> trans-Dec-2-enoyl-[acp] + H2O (R04535, EC 4.2.1.59). Catalysed by 3-hydroxyacyl-[acyl-carrier-protein] dehydratase: fabZ.
- Decanoyl-[acp] + Malonyl-[acyl-carrier protein] => 3-Oxododecanoyl-[acp]. Decanoyl-[acp] + Malonyl-[acyl-carrier protein] <=> 3-Oxododecanoyl-[acp] + CO2 + Acyl-carrier protein (R04963, EC 2.3.1.179). Catalysed by 3-oxoacyl-[acyl-carrier-protein] synthase II: fabF.
- 3-Oxododecanoyl-[acp] => (3R)-3-Hydroxydodecanoyl-[acyl-carrier protein]. (3R)-3-Hydroxydodecanoyl-[acyl-carrier protein] + NADP+ <=> 3-Oxododecanoyl-[acp] + NADPH + H+ (R04964, EC 1.1.1.100). Catalysed by 3-oxoacyl-[acyl-carrier protein] reductase: fabG.
- (3R)-3-Hydroxydodecanoyl-[acyl-carrier protein] => trans-Dodec-2-enoyl-[acp]. (3R)-3-Hydroxydodecanoyl-[acyl-carrier protein] <=> trans-Dodec-2-enoyl-[acp] + H2O (R04965, EC 4.2.1.59). Catalysed by 3-hydroxyacyl-[acyl-carrier-protein] dehydratase: fabZ.
- Dodecanoyl-[acyl-carrier protein] + Malonyl-[acyl-carrier protein] => 3-Oxotetradecanoyl-[acp]. Dodecanoyl-[acyl-carrier protein] + Malonyl-[acyl-carrier protein] <=> 3-Oxotetradecanoyl-[acp] + CO2 + Acyl-carrier protein (R04726, EC 2.3.1.179). Catalysed by 3-oxoacyl-[acyl-carrier-protein] synthase II: fabF.
- 3-Oxotetradecanoyl-[acp] => (3R)-3-Hydroxytetradecanoyl-[acyl-carrier protein]. (3R)-3-Hydroxytetradecanoyl-[acyl-carrier protein] + NADP+ <=> 3-Oxotetradecanoyl-[acp] + NADPH + H+ (R04566, EC 1.1.1.100). Catalysed by 3-oxoacyl-[acyl-carrier protein] reductase: fabG.
- (3R)-3-Hydroxytetradecanoyl-[acyl-carrier protein] => trans-Tetradec-2-enoyl-[acp]. (3R)-3-Hydroxytetradecanoyl-[acyl-carrier protein] <=> trans-Tetradec-2-enoyl-[acp] + H2O (R04568, EC 4.2.1.59). Catalysed by 3-hydroxyacyl-[acyl-carrier-protein] dehydratase: fabZ.
- Tetradecanoyl-[acp] + Malonyl-[acyl-carrier protein] => 3-Oxohexadecanoyl-[acp]. Tetradecanoyl-[acp] + Malonyl-[acyl-carrier protein] <=> 3-Oxohexadecanoyl-[acp] + CO2 + Acyl-carrier protein (R04968, EC 2.3.1.179). Catalysed by 3-oxoacyl-[acyl-carrier-protein] synthase II: fabF.
- 3-Oxohexadecanoyl-[acp] => (3R)-3-Hydroxypalmitoyl-[acyl-carrier protein]. (3R)-3-Hydroxypalmitoyl-[acyl-carrier protein] + NADP+ <=> 3-Oxohexadecanoyl-[acp] + NADPH + H+ (R04543, EC 1.1.1.100). Catalysed by 3-oxoacyl-[acyl-carrier protein] reductase: fabG.
- (3R)-3-Hydroxypalmitoyl-[acyl-carrier protein] => trans-Hexadec-2-enoyl-[acp]. (3R)-3-Hydroxypalmitoyl-[acyl-carrier protein] <=> trans-Hexadec-2-enoyl-[acp] + H2O (R04544, EC 4.2.1.59). Catalysed by 3-hydroxyacyl-[acyl-carrier-protein] dehydratase: fabZ.
- Hexadecanoyl-[acp] => 3-Oxostearoyl-[acp]. Hexadecanoyl-[acp] + Malonyl-[acyl-carrier protein] <=> 3-Oxostearoyl-[acp] + Acyl-carrier protein + CO2 (R07762, EC 2.3.1.179). Catalysed by 3-oxoacyl-[acyl-carrier-protein] synthase II: fabF.
- 3-Oxostearoyl-[acp] => (3R)-3-Hydroxyoctadecanoyl-[acyl-carrier protein]. 3-Oxostearoyl-[acp] + NADPH + H+ <=> (3R)-3-Hydroxyoctadecanoyl-[acyl-carrier protein] + NADP+ (R07763, EC 1.1.1.100). Catalysed by 3-oxoacyl-[acyl-carrier protein] reductase: fabG.
- (3R)-3-Hydroxyoctadecanoyl-[acyl-carrier protein] => (2E)-Octadecenoyl-[acp]. (3R)-3-Hydroxyoctadecanoyl-[acyl-carrier protein] <=> (2E)-Octadecenoyl-[acp] + H2O (R07764, EC 2.3.1.-, 4.2.1.-). Catalysed by 3-hydroxyacyl-[acyl-carrier-protein] dehydratase: fabZ.

[Modules complete in this genome]
- Fatty acid biosynthesis, initiation (M00082)
